Starch and sucrose metabolism - Methanobacterium sp. ERen5
KEGG pathway meer00500
Organism: Methanobacterium sp. ERen5 (Prokaryotes > Archaea > Methanobacteriota > Methanobacterium)
Genes are placed on KEGG's reference pathway by orthology. The organism may not use every step.
Class: Metabolism > Carbohydrate metabolism

## Reactions
* D-Glucose 1-phosphate => UDP-glucose. UTP + D-Glucose 1-phosphate <=> Diphosphate + UDP-glucose (R00289, EC 2.7.7.9). Catalysed by UTP--glucose-1-phosphate uridylyltransferase: galU (NKF70_09600).
* UDP-glucose + D-Glucose 6-phosphate => alpha,alpha'-Trehalose 6-phosphate. UDP-glucose + alpha-D-Glucose 6-phosphate <=> UDP + alpha,alpha'-Trehalose 6-phosphate (R02737, EC 2.4.1.15). Catalysed by trehalose 6-phosphate synthase: NKF70_13950.
* alpha,alpha'-Trehalose 6-phosphate => alpha,alpha-Trehalose. alpha,alpha'-Trehalose 6-phosphate + H2O <=> alpha,alpha-Trehalose + Orthophosphate (R02778, EC 3.1.3.12). Catalysed by trehalose 6-phosphate phosphatase: otsB (NKF70_11535), otsB (NKF70_13955).
